Lactobacillus acetotolerans strain UBA4946 (Tjmoutinho/Lactobacillus): Galactose metabolism
Organism: Lactobacillus acetotolerans
6 reactions and 6 genes.
The model file names no subsystems; reactions are grouped by the subsystem or pathway that their identifiers have in BiGG, VMH, KEGG or MetaCyc, so a group may be only a fragment of its pathway.

- UTP + D-Tagatose 6-phosphate <=> UDP + H+ + D-Tagatose 1,6-biphosphate in the cytosol. UTP:D-Tagatose 6-phosphate 1-phosphotransferase (EC 2.7.1.11), encoded by 1600_._15_._peg_._1206 or 1600_._15_._peg_._1207.
- CTP + D-Tagatose 6-phosphate <=> H+ + CDP + D-Tagatose 1,6-biphosphate in the cytosol. CTP:D-Tagatose 6-phosphate 1-phosphotransferase (EC 2.7.1.11), encoded by 1600_._15_._peg_._1206 or 1600_._15_._peg_._1207.
- ATP + D-Tagatose 6-phosphate <=> ADP + H+ + D-Tagatose 1,6-biphosphate in the cytosol. ATP:D-tagatose-6-phosphate 1-phosphotransferase (EC 2.7.1.11, 2.7.1.144, 2.7.1.56), encoded by 1600_._15_._peg_._1051 or 1600_._15_._peg_._216 or (1600_._15_._peg_._1206 or 1600_._15_._peg_._1207).
- ITP + D-Tagatose 6-phosphate <=> H+ + IDP + D-Tagatose 1,6-biphosphate in the cytosol. ITP:D-Tagatose 6-phosphate 1-phosphotransferase (EC 2.7.1.11), encoded by 1600_._15_._peg_._1206 or 1600_._15_._peg_._1207.
- UDP-glucose <=> UDP-galactose in the cytosol. UDPglucose 4-epimerase (EC 5.1.3.2), encoded by 1600_._15_._peg_._1361.
- UTP + D-Galactose 1-phosphate <=> PPi + UDP-galactose in the cytosol. UTP:alpha-D-galactose-1-phosphate uridylyltransferase (EC 2.7.7.10), encoded by 1600_._15_._peg_._357.

Genes: 1600_._15_._peg_._1206, 1600_._15_._peg_._1207, 1600_._15_._peg_._1051, 1600_._15_._peg_._216, 1600_._15_._peg_._1361, 1600_._15_._peg_._357